OtherAsp_10_50_loc (panAsp-GEM): Phenazine biosynthesis
Organism: Aspergillus
8 reactions.

1. R11570
   Oxygen + (1R,6R)-1,4,5,5a,6,9-Hexahydrophenazine-1,6-dicarboxylate <-> CO2 + Hydrogen peroxide + (1R,10aS)-1,4,10,10a-Tetrahydrophenazine-1-carboxylate  (cytoplasm)
   Note: Included by getKEGGModelForOrganism (using HMMs). Spontaneous reaction

2. R11571
   (1R,10aS)-1,4,10,10a-Tetrahydrophenazine-1-carboxylate <-> (1R)-1,4,5,10-Tetrahydrophenazine-1-carboxylate  (cytoplasm)
   Note: Included by getKEGGModelForOrganism (using HMMs). Spontaneous reaction

3. R11572
   Oxygen + (1R)-1,4,5,10-Tetrahydrophenazine-1-carboxylate <-> CO2 + Hydrogen peroxide + 5,10-Dihydrophenazine  (cytoplasm)
   Note: Included by getKEGGModelForOrganism (using HMMs). Spontaneous reaction

4. R11573
   Oxygen + 5,10-Dihydrophenazine <-> Hydrogen peroxide + Phenazine  (cytoplasm)
   Note: Included by getKEGGModelForOrganism (using HMMs). Spontaneous reaction

5. R11574
   (5aS)-5,5a-Dihydrophenazine-1,6-dicarboxylate <-> 5,10-Dihydrophenazine-1,6-dicarboxylate  (cytoplasm)
   Note: Included by getKEGGModelForOrganism (using HMMs). Spontaneous reaction

6. R11575
   Oxygen + 5,10-Dihydrophenazine-1,6-dicarboxylate <-> Hydrogen peroxide + Phenazine-1,6-dicarboxylic acid  (cytoplasm)
   Note: Included by getKEGGModelForOrganism (using HMMs). Spontaneous reaction

7. R11576
   (10aS)-10,10a-Dihydrophenazine-1-carboxylate <-> 5,10-Dihydrophenazine-1-carboxylate  (cytoplasm)
   Note: Included by getKEGGModelForOrganism (using HMMs). Spontaneous reaction

8. R11577
   Oxygen + 5,10-Dihydrophenazine-1-carboxylate <-> Hydrogen peroxide + Phenazine-1-carboxylate  (cytoplasm)
   Note: Included by getKEGGModelForOrganism (using HMMs). Spontaneous reaction